One subsystem of Path2Models BMID000000140839, a genome-scale metabolic model of Shewanella piezotolerans (strain WP3 / JCM 13877): 21 reactions and 46 genes.
The model assigns no subsystems; reactions are grouped by the KEGG pathway of their KEGG reaction, so a group may be only a fragment of its pathway. Arrows are two-way because the pipeline did not curate directions.

1. D-fructose-1,6-bisphosphate D-glyceraldehyde-3-phosphate-lyase (glycerone-phosphate-forming), EC 4.1.2.13
   D-fructofuranose 1,6-bisphosphate(4-) <-> D-glyceraldehyde 3-phosphate + glycerone phosphate  (intracellular)
   Genes: swp_4241 or MetaCyc_GH6V_85_MONOMER or MetaCyc_GH6V_4117_MONOMER

2. D-glyceraldehyde-3-phosphate:NAD+ oxidoreductase (phosphorylating), EC 1.2.1.12, 1.2.1.13, 1.2.1.59
   H(+) + NADH(2-) + 3-phosphonato-D-glyceroyl phosphate(4-) <-> D-glyceraldehyde 3-phosphate + NAD(+) + phosphate  (intracellular)
   Genes: swp_0526 or swp_2533 or swp_2537 or swp_4243 or MetaCyc_GH6V_513_MONOMER or MetaCyc_GH6V_2484_MONOMER or MetaCyc_GH6V_2487_MONOMER or MetaCyc_GH6V_4119_MONOMER

3. D-glyceraldehyde-3-phosphate aldose-ketose-isomerase, EC 5.3.1.1
   glycerone phosphate <-> D-glyceraldehyde 3-phosphate  (intracellular)
   Genes: swp_1214 or MetaCyc_GH6V_1169_MONOMER

4. Sedoheptulose-7-phosphate:D-glyceraldehyde-3-phosphate glycolaldehyde transferase, EC 2.2.1.1
   sedoheptulose 7-phosphate(2-) + D-glyceraldehyde 3-phosphate <-> D-xylulose 5-phosphate(2-) + D-ribose 5-phosphate  (intracellular)
   Genes: swp_4244 or MetaCyc_GH6V_4120_MONOMER

5. D-ribose-5-phosphate aldose-ketose-isomerase, EC 5.3.1.20, 5.3.1.6
   D-ribulose 5-phosphate(2-) <-> D-ribose 5-phosphate  (intracellular)
   Genes: swp_0861 or MetaCyc_GH6V_831_MONOMER

6. D-Ribulose-5-phosphate 3-epimerase, EC 5.1.3.1
   D-xylulose 5-phosphate(2-) <-> D-ribulose 5-phosphate(2-)  (intracellular)
   Genes: swp_2072 or MetaCyc_GH6V_2017_MONOMER

7. ATP:D-ribulose-5-phosphate 1-phosphotransferase, EC 2.7.1.19
   H(+) + D-ribulose 1,5-bisphosphate(4-) + ADP <-> D-ribulose 5-phosphate(2-) + ATP  (intracellular)
   Genes: swp_0758 or MetaCyc_GH6V_732_MONOMER

8. D-Fructose 6-phosphate:D-glyceraldehyde-3-phosphate glycolaldehyde transferase, EC 2.2.1.1
   D-xylulose 5-phosphate(2-) + D-erythrose 4-phosphate(2-) <-> D-glyceraldehyde 3-phosphate + beta-D-fructofuranose 6-phosphate(2-)  (intracellular)
   Genes: swp_4244 or MetaCyc_GH6V_4120_MONOMER

9. D-Xylulose 5-phosphate D-glyceraldehyde-3-phosphate-lyase (adding phosphate; acetyl-phosphate-forming), EC 4.1.2.22, 4.1.2.9
   H2O + acetyl phosphate(2-) + D-glyceraldehyde 3-phosphate <-> D-xylulose 5-phosphate(2-) + phosphate  (intracellular)
   Genes: swp_3738 or MetaCyc_GH6V_3637_MONOMER

10. D-glyceraldehyde-3-phosphate:NADP+ oxidoreductase (phosphorylating), EC 1.2.1.13, 1.2.1.59
   H(+) + 3-phosphonato-D-glyceroyl phosphate(4-) + NADPH <-> NADP(+) + D-glyceraldehyde 3-phosphate + phosphate  (intracellular)
   Genes: swp_0526 or swp_2533 or swp_2537 or swp_4243 or MetaCyc_GH6V_1200_MONOMER or MetaCyc_GH6V_1203_MONOMER or MetaCyc_GH6V_2486_MONOMER

11. (S)-Malate:NADP+ oxidoreductase(oxaloacetate-decarboxylating), EC 1.1.1.38, 1.1.1.39, 1.1.1.40, 4.1.1.3
   CO(2) + pyruvate + NADPH <-> NADP(+) + (S)-malate  (intracellular)
   Genes: swp_0481 or MetaCyc_GH6V_3769_MONOMER

12. (S)-malate:NAD+ oxidoreductase, EC 1.1.1.299, 1.1.1.37, 1.1.1.38
   H(+) + NADH(2-) + oxaloacetate <-> NAD(+) + (S)-malate  (intracellular)
   Genes: swp_4100 or MetaCyc_GH6V_3983_MONOMER

13. (S)-malate:NAD+ oxidoreductase (decarboxylating), EC 1.1.1.38, 1.1.1.39, 1.1.1.40, 4.1.1.3
   NAD(+) + (S)-malate <-> NADH(2-) + CO(2) + pyruvate  (intracellular)
   Genes: swp_3875 or swp_0481 or MetaCyc_GH6V_471_MONOMER or MetaCyc_GH6V_3769_MONOMER

14. ATP:oxaloacetate carboxy-lyase (transphosphorylating;phosphoenolpyruvate-forming), EC 4.1.1.49
   CO(2) + ADP + phosphoenolpyruvate <-> ATP + oxaloacetate  (intracellular)
   Genes: swp_0182 or swp_2053 or MetaCyc_GH6V_181_MONOMER

15. L-Aspartate:2-oxoglutarate aminotransferase, EC 2.6.1.1
   oxaloacetate + L-glutamate <-> 2-oxoglutarate + L-aspartate(1-)  (intracellular)
   Genes: swp_2486 or swp_2619 or MetaCyc_GH6V_2435_MONOMER or MetaCyc_GH6V_2536_MONOMER or MetaCyc_GH6V_2566_MONOMER

16. L-Alanine:2-oxoglutarate aminotransferase, EC 2.6.1.2
   pyruvate + L-glutamate <-> 2-oxoglutarate + L-alanine zwitterion  (intracellular)
   Genes: swp_2619 or swp_0364 or swp_2594 or swp_2486

17. phosphate:oxaloacetate carboxy-lyase (adding phosphate;phosphoenolpyruvate-forming), EC 4.1.1.31
   H(+) + oxaloacetate + phosphate <-> CO(2) + H2O + phosphoenolpyruvate  (intracellular)
   Genes: swp_2053 or swp_0182

18. (S)-malate:NADP+ oxidoreductase, EC 1.1.1.299, 1.1.1.82
   H(+) + oxaloacetate + NADPH <-> NADP(+) + (S)-malate  (intracellular)
   Genes: swp_4100

19. D-Fructose-1,6-bisphosphate 1-phosphohydrolase, EC 3.1.3.11
   H2O + D-fructofuranose 1,6-bisphosphate(4-) <-> beta-D-fructofuranose 6-phosphate(2-) + phosphate  (intracellular)
   Genes: swp_4349 or MetaCyc_GH6V_4218_MONOMER

20. Sedoheptulose 1,7-bisphosphate D-glyceraldehyde-3-phosphate-lyase, EC 4.1.2.-, 4.1.2.13
   D-erythrose 4-phosphate(2-) + glycerone phosphate <-> sedoheptulose 1,7-bisphosphate(4-)  (intracellular)
   Genes: swp_4241

21. ATP:3-phospho-D-glycerate 1-phosphotransferase, EC 2.7.2.3
   3-phosphonato-D-glyceroyl phosphate(4-) + ADP <-> 3-phospho-D-glycerate + ATP  (intracellular)
   Genes: swp_4242 or MetaCyc_GH6V_4118_MONOMER

Subsystem: Carbon fixation in photosynthetic organisms